Lactobacillus senmaizukei DSM 21775 = NBRC 103853 (Tjmoutinho/Lactobacillus): Sphingolipid metabolism
Organism: Levilactobacillus senmaizukei DSM 21775 = NBRC 103853
4 reactions and 4 genes.
The model file names no subsystems; reactions are grouped by the subsystem or pathway that their identifiers have in BiGG, VMH, KEGG or MetaCyc, so a group may be only a fragment of its pathway.

- H2O + LacCer <-> Galactose + Glucocerebroside in the cytosol. beta-D-Galactosyl-1,4-beta-D-glucosylceramide galactohydrolase (EC 3.2.1.23), encoded by 1423803_._3_._peg_._550.
- H2O + LacCer <-> beta D-Galactose + Glucocerebroside in the cytosol. beta-D-Galactosyl-1,4-beta-D-glucosylceramide galactohydrolase (EC 3.2.1.23), encoded by 1423803_._3_._peg_._550.
- H2O + Sphingomyelin <-> H+ + Ceramide + Phosphocholine in the cytosol. Sphingomyelin cholinephosphohydrolase (EC 3.1.4.12), encoded by 1423803_._3_._peg_._1084 or 1423803_._3_._peg_._782.
- Neu5Ac + Cerebroside <-> H2O + GM4 in the cytosol. Acylneuraminyl hydrolase (EC 3.2.1.18), encoded by 1423803_._3_._peg_._79.